A KEGG organism pathway
Organism: Maribacter sp. 1_2014MBL_MicDiv (Prokaryotes > Bacteria > Bacteroidota > Maribacter)
Derived from the reference map by orthology, which does not show that the pathway is active here.

Reaction sequence 1 (genes listed for only part of it)
(1) GTP => Formamidopyrimidine nucleoside triphosphate. GTP + H2O <=> Formamidopyrimidine nucleoside triphosphate (R00428, EC 3.5.4.16). Catalysed by GTP cyclohydrolase IA: YQ22_12740, YQ22_16635, YQ22_17890.
(2) Formamidopyrimidine nucleoside triphosphate => 2,5-Diaminopyrimidine nucleoside triphosphate. Formamidopyrimidine nucleoside triphosphate + H2O <=> 2,5-Diaminopyrimidine nucleoside triphosphate + Formate (R05046, EC 3.5.4.16). Catalysed by GTP cyclohydrolase IA: YQ22_12740, YQ22_16635, YQ22_17890.
(3) 2,5-Diaminopyrimidine nucleoside triphosphate <=> 2,5-Diamino-6-(5'-triphosphoryl-3',4'-trihydroxy-2'-oxopentyl)-amino-4-oxopyrimidine (R05048, EC 3.5.4.16). Catalysed by GTP cyclohydrolase IA: YQ22_12740, YQ22_16635, YQ22_17890.
(4) 2,5-Diamino-6-(5'-triphosphoryl-3',4'-trihydroxy-2'-oxopentyl)-amino-4-oxopyrimidine => 7,8-Dihydroneopterin 3'-triphosphate. 7,8-Dihydroneopterin 3'-triphosphate + H2O <=> 2,5-Diamino-6-(5'-triphosphoryl-3',4'-trihydroxy-2'-oxopentyl)-amino-4-oxopyrimidine (R04639, EC 3.5.4.16). Catalysed by GTP cyclohydrolase IA: YQ22_12740, YQ22_16635, YQ22_17890.
(5) 7,8-Dihydroneopterin 3'-triphosphate => Dihydroneopterin phosphate. Reaction R04638. No gene is listed for this step.
(6) Dihydroneopterin phosphate => 7,8-Dihydroneopterin. Reaction R04621. No gene is listed for this step.
Alternative to steps 5-6: 7,8-Dihydroneopterin 3'-triphosphate => 7,8-Dihydroneopterin. 7,8-Dihydroneopterin 3'-triphosphate + 3 H2O <=> 7,8-Dihydroneopterin + 3 Orthophosphate (R04620, EC 3.1.3.1). Catalysed by alkaline phosphatase: YQ22_12180, YQ22_12205; alkaline phosphatase D: YQ22_13795, YQ22_14540.
(7) 7,8-Dihydroneopterin => 6-(Hydroxymethyl)-7,8-dihydropterin. 7,8-Dihydroneopterin <=> Glycolaldehyde + 6-(Hydroxymethyl)-7,8-dihydropterin (R03504, EC 4.1.2.25). Catalysed by 7,8-dihydroneopterin aldolase/epimerase/oxygenase: YQ22_08250.
(8) 6-(Hydroxymethyl)-7,8-dihydropterin => 6-Hydroxymethyl-7,8-dihydropterin diphosphate. Reaction R03503. No gene is listed for this step.
(9) From the product of step 7: 6-(Hydroxymethyl)-7,8-dihydropterin => Dihydropteroate. 6-(Hydroxymethyl)-7,8-dihydropterin + 4-Aminobenzoate <=> Dihydropteroate + H2O (R03066, EC 2.5.1.15). Catalysed by dihydropteroate synthase: YQ22_12835.
(10) From the product of step 8: 6-Hydroxymethyl-7,8-dihydropterin diphosphate => Dihydropteroate. 6-Hydroxymethyl-7,8-dihydropterin diphosphate + 4-Aminobenzoate <=> Diphosphate + Dihydropteroate (R03067, EC 2.5.1.15). Catalysed by dihydropteroate synthase: YQ22_12835.
(11) Dihydropteroate => Dihydrofolate. ATP + Dihydropteroate + L-Glutamate <=> ADP + Orthophosphate + Dihydrofolate (R02237, EC 6.3.2.12, 6.3.2.17). Catalysed by dihydrofolate synthase / folylpolyglutamate synthase: YQ22_04550.
(12) Dihydrofolate <=> Tetrahydrofolate. Tetrahydrofolate + NAD+ <=> Dihydrofolate + NADH + H+ (R00936, EC 1.5.1.3). Catalysed by dihydrofolate reductase: YQ22_04420. Alternatively: Tetrahydrofolate + NADP+ <=> Dihydrofolate + NADPH + H+ (R00939, EC 1.5.1.3). Catalysed by dihydrofolate reductase: YQ22_04420.

Reaction sequence 2 (genes listed for only part of it)
(1) GTP => Formamidopyrimidine nucleoside triphosphate. Reaction R00428 (YQ22_12740, YQ22_16635, YQ22_17890), as in step 1 of reaction sequence 1.
(2) Formamidopyrimidine nucleoside triphosphate => 2,5-Diaminopyrimidine nucleoside triphosphate. Reaction R05046 (YQ22_12740, YQ22_16635, YQ22_17890), as in step 2 of reaction sequence 1.
(3) 2,5-Diaminopyrimidine nucleoside triphosphate => 2,5-Diamino-6-(5'-triphosphoryl-3',4'-trihydroxy-2'-oxopentyl)-amino-4-oxopyrimidine. Reaction R05048 (YQ22_12740, YQ22_16635, YQ22_17890), as in step 3 of reaction sequence 1.
(4) 2,5-Diamino-6-(5'-triphosphoryl-3',4'-trihydroxy-2'-oxopentyl)-amino-4-oxopyrimidine => 7,8-Dihydroneopterin 3'-triphosphate. Reaction R04639 (YQ22_12740, YQ22_16635, YQ22_17890), as in step 4 of reaction sequence 1.
(5) 7,8-Dihydroneopterin 3'-triphosphate => 6-Carboxy-5,6,7,8-tetrahydropterin. 7,8-Dihydroneopterin 3'-triphosphate + H2O <=> 6-Carboxy-5,6,7,8-tetrahydropterin + Acetaldehyde + Triphosphate (R09959, EC 4.1.2.50). Catalysed by 6-pyruvoyltetrahydropterin/6-carboxytetrahydropterin synthase: YQ22_03130, YQ22_07440.
(6) 6-Carboxy-5,6,7,8-tetrahydropterin => 7-Carboxy-7-carbaguanine. 6-Carboxy-5,6,7,8-tetrahydropterin <=> 7-Carboxy-7-carbaguanine + Ammonia (R10002, EC 4.3.99.3). Catalysed by 7-carboxy-7-deazaguanine synthase: YQ22_12045.
(7) 7-Carboxy-7-carbaguanine => 7-Cyano-7-carbaguanine. Reaction R09978. No gene is listed for this step.
(8) 7-Cyano-7-carbaguanine => 7-Aminomethyl-7-carbaguanine. Reaction R07605. No gene is listed for this step.

Reaction sequence 3 (genes listed for only part of it)
(1) GTP => (8S)-3',8-Cyclo-7,8-dihydroguanosine 5'-triphosphate. GTP + S-Adenosyl-L-methionine + Reduced acceptor <=> (8S)-3',8-Cyclo-7,8-dihydroguanosine 5'-triphosphate + 5'-Deoxyadenosine + L-Methionine + Acceptor (R09394, EC 4.1.99.22). Catalysed by GTP 3',8-cyclase: YQ22_14470.
(2) (8S)-3',8-Cyclo-7,8-dihydroguanosine 5'-triphosphate => Precursor Z. (8S)-3',8-Cyclo-7,8-dihydroguanosine 5'-triphosphate + H2O <=> Precursor Z + Diphosphate (R11372, EC 4.6.1.17). Catalysed by cyclic pyranopterin monophosphate synthase: YQ22_14475.
(3) Precursor Z => Molybdopterin. Precursor Z + 2 Thiocarboxy-[sulfur-carrier protein] <=> Molybdopterin + 2 Sulfur-carrier protein (R09395, EC 2.8.1.12). Catalysed by molybdopterin synthase catalytic subunit: YQ22_14465.
(4) Molybdopterin => Adenylated molybdopterin. Reaction R09726. No gene is listed for this step.
(5) Adenylated molybdopterin => Molybdoenzyme molybdenum cofactor. Adenylated molybdopterin + Molybdate <=> Molybdoenzyme molybdenum cofactor + AMP + H2O (R09735, EC 2.10.1.1). Catalysed by molybdopterin molybdotransferase: YQ22_14495.

Further reactions
GTP => 2,5-Diamino-6-(5-phospho-D-ribosylamino)pyrimidin-4(3H)-one. GTP + 4 H2O <=> Formate + 2,5-Diamino-6-(5-phospho-D-ribosylamino)pyrimidin-4(3H)-one + 2 Orthophosphate (R00425, EC 3.5.4.25). Catalysed by 3,4-dihydroxy 2-butanone 4-phosphate synthase / GTP cyclohydrolase II: YQ22_15675.
7,8-Dihydroneopterin 3'-triphosphate => 6-Pyruvoyltetrahydropterin. 7,8-Dihydroneopterin 3'-triphosphate <=> 6-Pyruvoyltetrahydropterin + Triphosphate (R04286, EC 4.2.3.12). Catalysed by 6-pyruvoyltetrahydropterin/6-carboxytetrahydropterin synthase: YQ22_03130, YQ22_07440.
7,8-Dihydroneopterin => 7,8-Dihydroxanthopterin. 7,8-Dihydroneopterin + Oxygen <=> 7,8-Dihydroxanthopterin + Formate + Glycolaldehyde (R11037, EC 1.13.11.81). Catalysed by 7,8-dihydroneopterin aldolase/epimerase/oxygenase: YQ22_08250.
7,8-Dihydroneopterin <=> 7,8-Dihydromonapterin (R11073, EC 5.1.99.8). Catalysed by 7,8-dihydroneopterin aldolase/epimerase/oxygenase: YQ22_08250.
Dihydrofolate <=> Folate. Dihydrofolate + NAD+ <=> Folate + NADH + H+ (R02235, EC 1.5.1.3). Catalysed by dihydrofolate reductase: YQ22_04420.
Folate => Tetrahydrofolate. Tetrahydrofolate + 2 NAD+ <=> Folate + 2 NADH + 2 H+ (R00937, EC 1.5.1.3). Catalysed by dihydrofolate reductase: YQ22_04420.
Tetrahydrofolate <=> THF-L-glutamate. ATP + Tetrahydrofolate + L-Glutamate <=> ADP + Orthophosphate + THF-L-glutamate (R00942, EC 6.3.2.17). Catalysed by dihydrofolate synthase / folylpolyglutamate synthase: YQ22_04550.
Folate => Tetrahydrofolate. Tetrahydrofolate + 2 NADP+ <=> Folate + 2 NADPH + 2 H+ (R00940, EC 1.5.1.3). Catalysed by dihydrofolate reductase: YQ22_04420.
Dihydrofolate <=> Folate. Dihydrofolate + NADP+ <=> Folate + NADPH + H+ (R02236, EC 1.5.1.3). Catalysed by dihydrofolate reductase: YQ22_04420.
Tetrahydrobiopterin => 4a-Hydroxytetrahydrobiopterin. L-Phenylalanine + Tetrahydrobiopterin + Oxygen <=> L-Tyrosine + 4a-Hydroxytetrahydrobiopterin (R07211, EC 1.14.16.1). Catalysed by phenylalanine-4-hydroxylase: YQ22_04765.
4a-Hydroxytetrahydrobiopterin => Dihydrobiopterin. 4a-Hydroxytetrahydrobiopterin <=> Dihydrobiopterin + H2O (R04734, EC 4.2.1.96). Catalysed by 4a-hydroxytetrahydrobiopterin dehydratase: YQ22_02460.
7,8-Dihydrobiopterin => Tetrahydrobiopterin. Tetrahydrobiopterin + NADP+ <=> 7,8-Dihydrobiopterin + NADPH + H+ (R11765, EC 1.5.1.3). Catalysed by dihydrofolate reductase: YQ22_04420.
Molybdoenzyme molybdenum cofactor => Guanylyl molybdenum cofactor. Molybdoenzyme molybdenum cofactor + GTP <=> Guanylyl molybdenum cofactor + Diphosphate (R11581, EC 2.7.7.77). Catalysed by molybdenum cofactor guanylyltransferase: YQ22_14480.
Molybdoenzyme molybdenum cofactor => Cytidylyl molybdenum cofactor. Molybdoenzyme molybdenum cofactor + CTP <=> Cytidylyl molybdenum cofactor + Diphosphate (R11582, EC 2.7.7.76). Catalysed by molybdenum cofactor cytidylyltransferase: YQ22_17350.
Chorismate => 4-Amino-4-deoxychorismate. Chorismate + L-Glutamine <=> 4-Amino-4-deoxychorismate + L-Glutamate (R01716, EC 2.6.1.85). Catalysed by para-aminobenzoate synthetase component I: YQ22_04330.
4-Amino-4-deoxychorismate => 4-Aminobenzoate. 4-Amino-4-deoxychorismate <=> 4-Aminobenzoate + Pyruvate (R05553, EC 4.1.3.38). Catalysed by 4-amino-4-deoxychorismate lyase: YQ22_04335.
THF-polyglutamate <=> THF-polyglutamate. ATP + THF-polyglutamate(n) + L-Glutamate <=> ADP + Orthophosphate + THF-polyglutamate(n+1) (R04241, EC 6.3.2.17). Catalysed by dihydrofolate synthase / folylpolyglutamate synthase: YQ22_04550.

Other genes on the map
[EC:3.1.3.1]

This pathway is Folate biosynthesis - Maribacter sp. 1_2014MBL_MicDiv.
KEGG pathway marm00790
Class: Metabolism > Metabolism of cofactors and vitamins
